1316254.3 (emmamglass/PATHGENN): Peptidoglycan biosynthesis
Organism: Veillonella parvula HSIVP1
6 reactions and 12 genes.
The model file names no subsystems; reactions are grouped by the subsystem or pathway that their identifiers have in BiGG, VMH, KEGG or MetaCyc, so a group may be only a fragment of its pathway.
The model names genes by KEGG entries, such as dsf:UWK_01734. These are probably homologs, not this organism's own genes.

1. Udp-N-Acetylmuramoyl-L-Alanyl-D-Glutamyl-L-Lysine:Alanyl-D-Alanine Ligase (Adp-Forming) (rxn03140_c), EC 6.3.2.10
   UDP-N-acetylmuramoyl-L-alanyl-D-glutamyl-L-lysine + ATP + Ala-Ala ⇌ UDP-N-acetylmuramoyl-L-alanyl-D-glutamyl-L-lysyl-D-alanyl-D-alanine + ADP + Phosphate + H+  (cytosol)
   Genes: dsf:UWK_01734 or vdn:NCTC11831_00777 or hmo:HM1_1592 or halk:CUU95_12670 or vpr:Vpar_1116 or net:Neut_0908

2. Undecaprenyl-diphosphate phosphohydrolase (rxn03901_c), EC 3.6.1.27
   Bactoprenyl diphosphate + H2O → Phosphate + 2 H+ + Undecaprenylphosphate  (cytosol)
   Genes: bpu:BPUM_3294 or tmai:FVE67_06405 or clb:Clo1100_3937

3. Udpmurac(Oyl-L-Ala-D-Gamma-Glu-L-Lys-D-Ala-D-Ala):Undecaprenyl-Phosphate Phospho-N-Acetylmuramoyl-Pentapeptide-Transferase (rxn03903_c), EC 2.7.8.13
   UDPMurAc(oyl-L-Ala-D-gamma-Glu-L-Lys-D-Ala-D-Ala) + Undecaprenylphosphate ⇌ MurAc(oyl-L-Ala-D-gamma-Glu-L-Lys-D-Ala-D-Ala)-diphospho- undecaprenol + UMP  (cytosol)
   Genes: vpr:Vpar_1115

4. Udp-N-Acetylmuramoyl-L-Alanyl-Gamma-D-Glutamyl-Meso-2,6-Diaminopimeloyl-D-Alanyl-D-Alanine:Undecaprenyl-Phosphate Phospho-N-Acetylmuramoyl-Pentapeptide-Transferase (rxn03904_c), EC 2.7.8.13
   Undecaprenylphosphate + UDP-N-acetylmuramoyl-L-alanyl-D-glutamyl-6-carboxy-L-lysyl-D-alanyl- D-alanine ⇌ UMP + Undecaprenyl-diphospho-N-acetylmuramoyl-L-alanyl-D-glutamyl-meso-2-6-diaminopimeloyl-D-alanyl-D-alanine  (cytosol)
   Genes: vpr:Vpar_1115

5. Udp-N-Acetyl-D-Glucosamine:Undecaprenyl-Diphospho-N-Acetylmuramoyl-L-Alanyl-Gamma-D-Glutamyl-Meso-2,6-Diaminopimeloyl-D-Alanyl-D-Alanine 4-Beta-N-Acetylglucosaminlytransferase (rxn03408_c), EC 2.4.1.227
   Undecaprenyl-diphospho-N-acetylmuramoyl-L-alanyl-D-glutamyl-meso-2-6-diaminopimeloyl-D-alanyl-D-alanine + UDP-N-acetylglucosamine ⇌ Undecaprenyl-diphospho-N-acetylmuramoyl--N-acetylglucosamine-L-ala-D-glu-meso-2-6-diaminopimeloyl-D-ala-D-ala + UDP  (cytosol)
   Genes: lxy:O159_16300 or vpr:Vpar_1113

6. Udp-N-Acetyl-D-Glucosamine:N-Acetyl-Alpha-D-Muramyl(Oyl-L-Ala-Gamma-D-Glu-L-Lys-D-Ala-D-Ala)-Diphosphoundecaprenol 4-Beta-N-Acetylglucosaminlytransferase (rxn03933_c), EC 2.4.1.227
   MurAc(oyl-L-Ala-D-gamma-Glu-L-Lys-D-Ala-D-Ala)-diphospho- undecaprenol + UDP-N-acetylglucosamine ⇌ Undecaprenyl-diphospho-N-acetylmuramoyl-(N-acetylglucosamine)-L-alanyl-gamma-D-glutamyl-L-lysyl-D-alanyl-D-alanine + UDP  (cytosol)
   Genes: lxy:O159_16300 or vpr:Vpar_1113